Organism: Escherichia coli K-12 MG1655
Source: ECMDB

Proteins
1-acyl-sn-glycerol-3-phosphate acyltransferase (plsC, b3018, P26647); Acyl carrier protein (acpP, b1094, P0A6A8); CDP-diacylglycerol--glycerol-3-phosphate 3-phosphatidyltransferase (pgsA, b1912, P0ABF8); CDP-diacylglycerol--serine O-phosphatidyltransferase (pssA, b2585, P23830); Cardiolipin synthase C (clsC, b1046, P75919); Glycerol-3-phosphate acyltransferase (plsB, b4041, P0A7A7); Glycerol-3-phosphate dehydrogenase [NAD(P)+] (gpsA, b3608, P0A6S7); Phosphatidate cytidylyltransferase (cdsA, b0175, P0ABG1); Phosphatidylglycerophosphatase A (pgpA, b0418, P18200); Phosphatidylglycerophosphatase B (pgpB, b1278, P0A924)

Metabolites
CDP-DG(19:1(9Z)/18:1(9Z)); CL(18:1(9Z)/15:0cyclo/18:1(9Z)/16:1(9Z)); Coenzyme A; Cytidine monophosphate; Cytidine triphosphate; DG(19:1(9Z)/18:1(9Z)/0:0); Dihydroxyacetone phosphate; Ethanolamine; Glycerol 3-phosphate; Hydrogen ion; L-Serine; LPA(18:1(9Z)/0:0); NADP; NADPH; Octadecenoyl-CoA (N-C18:1CoA); PE(16:1(9Z)/15:0); PG(18:1(9Z)/18:1(9Z)); PGP(18:1(9Z)/18:1(9Z)); PS(19:iso/18:1(9Z)); Phosphate; Pyrophosphate; Stearoyl-CoA; Water

Reactions of these enzymes among the pathway's metabolites
1. Dihydroxyacetone phosphate + Hydrogen Ion + NADPH => NADP + Glycerol 3-phosphate; enzyme: Glycerol-3-phosphate dehydrogenase [NAD(P)+] (gpsA)
2. DG(19:1(9Z)/18:1(9Z)/0:0) + Hydrogen Ion + Cytidine triphosphate => Pyrophosphate + CDP-DG(19:1(9Z)/18:1(9Z)); enzyme: Phosphatidate cytidylyltransferase (cdsA)
3. CDP-DG(19:1(9Z)/18:1(9Z)) + Glycerol 3-phosphate => Hydrogen Ion + Cytidine monophosphate + PGP(18:1(9Z)/18:1(9Z)); enzyme: CDP-diacylglycerol--glycerol-3-phosphate 3-phosphatidyltransferase (pgsA)
4. PGP(18:1(9Z)/18:1(9Z)) + Water => Phosphate + PG(18:1(9Z)/18:1(9Z)); enzyme: Phosphatidylglycerophosphatase A (pgpA), Phosphatidylglycerophosphatase B (pgpB)

Pathway: phospholipid biosynthesis (CL(18:1(9Z)/15:0cyclo/18:1(9Z)/16:1(9Z))) (PW001533)